Pyruvate metabolism in Nitrosomonas sp. (strain Is79A3)
Subsystem of Path2Models BMID000000140629, a genome-scale metabolic model of Nitrosomonas sp. (strain Is79A3). It holds 38 reactions and 47 genes.
The model assigns no subsystems; reactions are grouped by the KEGG pathway of their KEGG reaction, so a group may be only a fragment of its pathway. Arrows are two-way because the pipeline did not curate directions.

- CoA + acetoacetyl-CoA(4-) <-> 2 acetyl-CoA(4-) in the intracellular. Acetyl-CoA:acetyl-CoA C-acetyltransferase (EC 2.3.1.16, 2.3.1.9), encoded by Nit79A3_0365.
- dihydrolipoylprotein + acetyl-CoA(4-) <-> CoA + [Dihydrolipoyllysine-residue acetyltransferase] S-acetyldihydrolipoyllysine in the intracellular. acetyl-CoA:enzyme N6-(dihydrolipoyl)lysine S-acetyltransferase (EC 2.3.1.12), encoded by Nit79A3_1906 or Nit79A3_1907 or Nit79A3_1949 or Nit79A3_3046 or Nit79A3_3071.
- H(+) + [Dihydrolipoyllysine-residue acetyltransferase] S-acetyldihydrolipoyllysine + Thiamine diphosphate <-> 2-Hydroxyethyl-ThPP + Enzyme N6-(lipoyl)lysine in the intracellular. R03270 (EC 1.2.4.1), encoded by Nit79A3_1907 or Nit79A3_1906 or Nit79A3_1949 or Nit79A3_3046 or Nit79A3_3071.
- H(+) + H(+) + pyruvate + Thiamine diphosphate <-> CO(2) + 2-Hydroxyethyl-ThPP in the intracellular. pyruvate:thiamin diphosphate acetaldehydetransferase (decarboxylating) (EC 1.2.4.1, 2.2.1.6, 4.1.1.1), encoded by Nit79A3_1907 or Nit79A3_0785 or Nit79A3_0786 or Nit79A3_1906 or Nit79A3_1949 or Nit79A3_3046 or Nit79A3_3071.
- H(+) + oxaloacetate + phosphate <-> CO(2) + H2O + phosphoenolpyruvate in the intracellular. phosphate:oxaloacetate carboxy-lyase (adding phosphate;phosphoenolpyruvate-forming) (EC 4.1.1.31), encoded by Nit79A3_0126.
- CO(2) + pyruvate + NADPH <-> NADP(+) + (S)-malate in the intracellular. (S)-Malate:NADP+ oxidoreductase(oxaloacetate-decarboxylating) (EC 1.1.1.38, 1.1.1.39, 1.1.1.40, 4.1.1.3), encoded by Nit79A3_2031 or MetaCyc_GH7H_1174_MONOMER.
- H2O + fumarate(2-) <-> (S)-malate in the intracellular. (S)-malate hydro-lyase (fumarate-forming) (EC 4.2.1.2), encoded by Nit79A3_2114 or MetaCyc_GH7H_2148_MONOMER.
- H(+) + NADH(2-) + oxaloacetate <-> NAD(+) + (S)-malate in the intracellular. (S)-malate:NAD+ oxidoreductase (EC 1.1.1.299, 1.1.1.37, 1.1.1.38), encoded by Nit79A3_1154.
- NAD(+) + (S)-malate <-> NADH(2-) + CO(2) + pyruvate in the intracellular. (S)-malate:NAD+ oxidoreductase (decarboxylating) (EC 1.1.1.38, 1.1.1.39, 1.1.1.40, 4.1.1.3), encoded by Nit79A3_2031 or MetaCyc_GH7H_1174_MONOMER.
- H2O + pyruvate + Ubiquinone <-> CO(2) + acetate + Ubiquinol in the intracellular. pyruvate:ubiquinone oxidoreductase (EC 1.2.5.1), encoded by Nit79A3_2644.
- acetyl phosphate(2-) + ADP <-> acetate + ATP in the intracellular. ATP:acetate phosphotransferase (EC 2.7.2.1, 2.7.2.15), encoded by Nit79A3_0035 or MetaCyc_GH7H_35_MONOMER.
- H(+) + acetate + ATP <-> diphosphate(3-) + acetyl AMP in the intracellular. ATP:acetate adenylyltransferase (EC 6.2.1.1), encoded by Nit79A3_2074.
- H(+) + AMP + acetyl-CoA(4-) <-> CoA + acetyl AMP in the intracellular. acetyl adenylate:CoA acetyltransferase (EC 6.2.1.1), encoded by Nit79A3_2074.
- acetyl phosphate(2-) + phosphate <-> diphosphate(3-) + acetate in the intracellular. diphosphate:acetate phosphotransferase (EC 2.7.2.12), encoded by Nit79A3_0035.
- CoA + acetate + ATP <-> acetyl-CoA(4-) + ADP + phosphate in the intracellular. Acetate:CoA ligase (ADP-forming) (EC 6.2.1.13), encoded by Nit79A3_2074.
- H2O + acetyl-CoA(4-) + 3-methyl-2-oxobutanoate <-> H(+) + CoA + (2S)-2-isopropylmalate(2-) in the intracellular. acetyl-CoA:3-methyl-2-oxobutanoate C-acetyltransferase (thioester-hydrolysing, carboxymethyl-forming) (EC 2.3.3.13, 4.1.3.12), encoded by Nit79A3_0790 or MetaCyc_GH7H_803_MONOMER.
- H(+) + malonyl-CoA(5-) + ADP + phosphate <-> acetyl-CoA(4-) + ATP + bicarbonate in the intracellular. Acetyl-CoA:carbon-dioxide ligase (ADP-forming) (EC 6.4.1.2), encoded by Nit79A3_0599 or Nit79A3_2468 or Nit79A3_2735 or Nit79A3_2736.
- pyruvate + ATP + bicarbonate <-> H(+) + oxaloacetate + ADP + phosphate in the intracellular. Pyruvate:carbon-dioxide ligase (ADP-forming) (EC 6.4.1.1), encoded by Nit79A3_0623.
- CO(2) + ADP + phosphoenolpyruvate <-> ATP + oxaloacetate in the intracellular. ATP:oxaloacetate carboxy-lyase (transphosphorylating;phosphoenolpyruvate-forming) (EC 4.1.1.49), encoded by Nit79A3_0126 or MetaCyc_GH7H_126_MONOMER.
- H(+) + oxaloacetate + GTP <-> CO(2) + GDP(2-) + phosphoenolpyruvate in the intracellular. GTP:oxaloacetate carboxy-lyase (adding GTP;phosphoenolpyruvate-forming) (EC 4.1.1.32), encoded by Nit79A3_0126 or MetaCyc_GH7H_126_MONOMER.
- H(+) + CO(2) + reduced ferredoxin + acetyl-CoA(4-) <-> CoA + oxidized ferredoxin + pyruvate in the intracellular. pyruvate:ferredoxin 2-oxidoreductase (CoA-acetylating) (EC 1.2.7.-, 1.2.7.1), encoded by Nit79A3_1906 or Nit79A3_1907 or Nit79A3_1949 or Nit79A3_3046 or Nit79A3_3071.
- pyruvate + ATP <-> H(+) + ADP + phosphoenolpyruvate in the intracellular. ATP:pyruvate 2-O-phosphotransferase (EC 2.7.1.40), encoded by Nit79A3_0458 or Nit79A3_1124 or Nit79A3_2169 or Nit79A3_3233 or MetaCyc_GH7H_462_MONOMER.
- H2O + pyruvate + ATP <-> 2 H(+) + AMP + phosphoenolpyruvate + phosphate in the intracellular. ATP:pyruvate,water phosphotransferase (EC 2.7.9.2), encoded by Nit79A3_3233 or Nit79A3_0458 or Nit79A3_1124 or MetaCyc_GH7H_3268_MONOMER.
- pyruvate + ribonucleoside triphosphate <-> ribonucleoside diphosphate + phosphoenolpyruvate in the intracellular. NTP:pyruvate O2-phosphotransferase (EC 2.7.1.40), encoded by Nit79A3_0458 or Nit79A3_1124 or Nit79A3_3233.
- H(+) + CO(2) + phosphoenolpyruvate + IDP <-> ITP(3-) + oxaloacetate in the intracellular. ITP:oxaloacetate carboxy-lyase (adding ITP; phosphoenolpyruvate-forming) (EC 4.1.1.32, 4.1.1.49), encoded by Nit79A3_0126.
- H(+) + oxaloacetate <-> CO(2) + pyruvate in the intracellular. oxaloacetate carboxy-lyase (pyruvate-forming) (EC 1.1.1.38, 1.1.1.40, 4.1.1.-, 4.1.1.3), encoded by Nit79A3_0623 or MetaCyc_GH7H_634_MONOMER.
- CO(2) + phosphoenolpyruvate + phosphate <-> diphosphate(3-) + oxaloacetate in the intracellular. diphosphate:oxaloacetate carboxy-lyase (transphosphorylating;phosphoenolpyruvate-forming) (EC 4.1.1.38), encoded by MetaCyc_GH7H_126_MONOMER.
- H(+) + oxaloacetate + NADPH <-> NADP(+) + (S)-malate in the intracellular. (S)-malate:NADP+ oxidoreductase (EC 1.1.1.299, 1.1.1.82), encoded by Nit79A3_1154 or MetaCyc_GH7H_1174_MONOMER.
- H(+) + NADH(2-) + pyruvate <-> (R)-lactate + NAD(+) in the intracellular. (R)-Lactate:NAD+ oxidoreductase (EC 1.1.1.28), encoded by Nit79A3_0393 or MetaCyc_GH7H_555_MONOMER or MetaCyc_GH7H_3125_MONOMER.
- H(+) + (R)-lactate + glutathione <-> (R)-S-lactoylglutathionate(1-) + H2O in the intracellular. (R)-S-Lactoylglutathione hydrolase (EC 3.1.2.6), encoded by Nit79A3_1629 or MetaCyc_GH7H_1651_MONOMER.
- methylglyoxal + glutathione <-> (R)-S-lactoylglutathionate(1-) in the intracellular. (R)-S-Lactoylglutathione methylglyoxal-lyase (isomerizing) (EC 4.4.1.5), encoded by Nit79A3_1700 or MetaCyc_GH7H_1722_MONOMER.
- H(+) + NADH(2-) + Enzyme N6-(lipoyl)lysine <-> dihydrolipoylprotein + NAD(+) in the intracellular. enzyme N6-(dihydrolipoyl)lysine:NAD+ oxidoreductase (EC 1.8.1.4), encoded by Nit79A3_1949 or Nit79A3_3046 or Nit79A3_3071 or Nit79A3_0848 or Nit79A3_0849 or Nit79A3_1906 or Nit79A3_1907.
- H(+) + NADH(2-) + pyruvate <-> (S)-lactate + NAD(+) in the intracellular. (S)-Lactate:NAD+ oxidoreductase (EC 1.1.1.27), no gene assigned.
- H2O + acetaldehyde + NAD(+) <-> 2 H(+) + NADH(2-) + acetate in the intracellular. Acetaldehyde:NAD+ oxidoreductase (EC 1.17.1.4, 1.2.1.18, 1.2.1.19, 1.2.1.21, 1.2.1.22, 1.2.1.24, 1.2.1.28, 1.2.1.3, 1.2.1.31, 1.2.1.32, 1.2.1.36, 1.2.1.39, 1.2.1.41, 1.2.1.46, 1.2.1.47, 1.2.1.48, 1.2.1.5, 1.2.1.69, 1.2.1.8, 1.5.1.12), encoded by MetaCyc_GH7H_1758_MONOMER.
- H(+) + NADH(2-) + acetyl-CoA(4-) <-> CoA + acetaldehyde + NAD(+) in the intracellular. acetaldehyde:NAD+ oxidoreductase (CoA-acetylating) (EC 1.2.1.10), encoded by MetaCyc_GH7H_1758_MONOMER.
- CoA + pyruvate <-> acetyl-CoA(4-) + formate in the intracellular. Acetyl-CoA:formate C-acetyltransferase (EC 1.97.1.4, 2.3.1.54), encoded by Nit79A3_1906 or Nit79A3_1907 or Nit79A3_1949 or Nit79A3_3046 or Nit79A3_3071.
- CoA + acetyl phosphate(2-) <-> acetyl-CoA(4-) + phosphate in the intracellular. acetyl-CoA:phosphate acetyltransferase (EC 2.3.1.8), no gene assigned.
- succinate(2-) + Ubiquinone <-> Ubiquinol + fumarate(2-) in the intracellular. Succinate:ubiquinone oxidoreductase (EC 1.3.5.1), encoded by Nit79A3_0845 or Nit79A3_2531 or Nit79A3_2532 or Nit79A3_2533.